Path2Models BMID000000142746: Pyruvate metabolism
Organism: Pseudomonas aeruginosa DK2
41 reactions and 70 genes.
The model assigns no subsystems; reactions are grouped by the KEGG pathway of their KEGG reaction, so a group may be only a fragment of its pathway. Arrows are two-way because the pipeline did not curate directions.

reaction | equation | compartment | EC | gene rule | PMID
Acetyl-CoA:acetyl-CoA C-acetyltransferase | CoA + acetoacetyl-CoA(4-) ⇌ 2 acetyl-CoA(4-) | intracellular | 2.3.1.16, 2.3.1.9 | PADK2_04700 or PADK2_06395 or PADK2_06990 or PADK2_12465 or PADK2_15645 or PADK2_17010 or PADK2_25400 | -
acetyl-CoA:enzyme N6-(dihydrolipoyl)lysine S-acetyltransferase | dihydrolipoylprotein + acetyl-CoA(4-) ⇌ CoA + [Dihydrolipoyllysine-residue acetyltransferase] S-acetyldihydrolipoyllysine | intracellular | 2.3.1.12 | PADK2_07185 or PADK2_26575 or PADK2_07175 or PADK2_07180 or PADK2_14025 or PADK2_17770 or PADK2_25630 or PADK2_26570 | -
R03270 | H(+) + [Dihydrolipoyllysine-residue acetyltransferase] S-acetyldihydrolipoyllysine + Thiamine diphosphate ⇌ 2-Hydroxyethyl-ThPP + Enzyme N6-(lipoyl)lysine | intracellular | 1.2.4.1 | PADK2_07175 or PADK2_07180 or PADK2_26570 or PADK2_07185 or PADK2_14025 or PADK2_17770 or PADK2_25630 or PADK2_26575 | -
pyruvate:thiamin diphosphate acetaldehydetransferase (decarboxylating) | H(+) + H(+) + pyruvate + Thiamine diphosphate ⇌ CO(2) + 2-Hydroxyethyl-ThPP | intracellular | 1.2.4.1, 2.2.1.6, 4.1.1.1 | PADK2_07175 or PADK2_07180 or PADK2_26570 or PADK2_15470 or PADK2_18625 or PADK2_24940 or PADK2_24945 or PADK2_07185 or PADK2_14025 or PADK2_17770 or PADK2_25630 or PADK2_26575 | -
phosphate:oxaloacetate carboxy-lyase (adding phosphate;phosphoenolpyruvate-forming) | H(+) + oxaloacetate + phosphate ⇌ CO(2) + H2O + phosphoenolpyruvate | intracellular | 4.1.1.31 | PADK2_05905 | -
(S)-malate:NAD+ oxidoreductase (decarboxylating) | NAD(+) + (S)-malate ⇌ NADH(2-) + CO(2) + pyruvate | intracellular | 1.1.1.38, 1.1.1.39, 1.1.1.40, 4.1.1.3 | PADK2_06905 or PADK2_26725 | -
(S)-Malate:NADP+ oxidoreductase(oxaloacetate-decarboxylating) | CO(2) + pyruvate + NADPH ⇌ NADP(+) + (S)-malate | intracellular | 1.1.1.38, 1.1.1.39, 1.1.1.40, 4.1.1.3 | PADK2_26725 | -
(S)-malate hydro-lyase (fumarate-forming) | H2O + fumarate(2-) ⇌ (S)-malate | intracellular | 4.2.1.2 | PADK2_21435 or PADK2_22580 or PADK2_23280 | -
(S)-Malate:(acceptor) oxidoreductase | H(+) + FAD + (S)-malate ⇌ H(+) + FADH2 + oxaloacetate | intracellular | 1.1.5.4, 1.1.99.16 | PADK2_07000 or PADK2_24655 | -
Pyruvate:carbon-dioxide ligase (ADP-forming) | pyruvate + ATP + bicarbonate ⇌ H(+) + oxaloacetate + ADP + phosphate | intracellular | 6.4.1.1 | PADK2_28910 or PADK2_28915 | -
(S)-Lactate:oxaloacetate oxidoreductase | pyruvate + (S)-malate ⇌ (S)-lactate + oxaloacetate | intracellular | 1.1.99.7 | PADK2_13355 or PADK2_25325 | -
(S)-Lactate:ferricytochrome-c 2-oxidoreductase | 2 H(+) + pyruvate + 2 ferrocytochrome c ⇌ (S)-lactate + 2 ferricytochrome c | intracellular | 1.1.2.3 | PADK2_13355 or PADK2_25325 | -
(S)-Lactate:NAD+ oxidoreductase | H(+) + NADH(2-) + pyruvate ⇌ (S)-lactate + NAD(+) | intracellular | 1.1.1.27 | PADK2_13355 or PADK2_25325 | -
Acetaldehyde:NAD+ oxidoreductase | H2O + acetaldehyde + NAD(+) ⇌ 2 H(+) + NADH(2-) + acetate | intracellular | 1.17.1.4, 1.2.1.18, 1.2.1.19, 1.2.1.21, 1.2.1.22, 1.2.1.24, 1.2.1.28, 1.2.1.3, 1.2.1.31, 1.2.1.32, 1.2.1.36, 1.2.1.39, 1.2.1.41, 1.2.1.46, 1.2.1.47, 1.2.1.48, 1.2.1.5, 1.2.1.69, 1.2.1.8, 1.5.1.12 | PADK2_04215 or PADK2_15730 or PADK2_20550 or PADK2_25985 | -
ATP:acetate phosphotransferase | acetyl phosphate(2-) + ADP ⇌ acetate + ATP | intracellular | 2.7.2.1, 2.7.2.15 | PADK2_21530 | -
pyruvate:ubiquinone oxidoreductase | H2O + pyruvate + Ubiquinone ⇌ CO(2) + acetate + Ubiquinol | intracellular | 1.2.5.1 | PADK2_15145 or PADK2_28220 | -
Acetyl-CoA hydrolase | H2O + acetyl-CoA(4-) ⇌ H(+) + CoA + acetate | intracellular | 3.1.2.1 | PADK2_28970 | -
ATP:acetate adenylyltransferase | H(+) + acetate + ATP ⇌ diphosphate(3-) + acetyl AMP | intracellular | 6.2.1.1 | PADK2_12455 or PADK2_21265 or PADK2_25135 | -
acetyl adenylate:CoA acetyltransferase | H(+) + AMP + acetyl-CoA(4-) ⇌ CoA + acetyl AMP | intracellular | 6.2.1.1 | PADK2_12455 or PADK2_21265 or PADK2_25135 | -
diphosphate:acetate phosphotransferase | acetyl phosphate(2-) + phosphate ⇌ diphosphate(3-) + acetate | intracellular | 2.7.2.12 | PADK2_21530 | -
Acetaldehyde:NADP+ oxidoreductase | H2O + NADP(+) + acetaldehyde ⇌ 2 H(+) + acetate + NADPH | intracellular | 1.2.1.3, 1.2.1.4, 1.2.1.5 | PADK2_04215 or PADK2_15730 or PADK2_20550 or PADK2_25985 | -
Acetyl phosphate phosphohydrolase | H2O + acetyl phosphate(2-) ⇌ H(+) + acetate + phosphate | intracellular | 3.6.1.7 | PADK2_20920 | -
Acetate:CoA ligase (ADP-forming) | CoA + acetate + ATP ⇌ acetyl-CoA(4-) + ADP + phosphate | intracellular | 6.2.1.13 | PADK2_12455 or PADK2_21265 or PADK2_25135 | -
acetyl-CoA:3-methyl-2-oxobutanoate C-acetyltransferase (thioester-hydrolysing, carboxymethyl-forming) | H2O + acetyl-CoA(4-) + 3-methyl-2-oxobutanoate ⇌ H(+) + CoA + (2S)-2-isopropylmalate(2-) | intracellular | 2.3.3.13, 4.1.3.12 | PADK2_05365 or PADK2_19555 | -
acetyl-CoA:phosphate acetyltransferase | CoA + acetyl phosphate(2-) ⇌ acetyl-CoA(4-) + phosphate | intracellular | 2.3.1.8 | PADK2_21535 | -
acetyl-CoA:glyoxylate C-acetyltransferase (thioester-hydrolysing, carboxymethyl-forming) | H2O + acetyl-CoA(4-) + glyoxylate ⇌ H(+) + CoA + (S)-malate | intracellular | 2.3.3.9, 4.1.3.2 | PADK2_02425 | -
Acetyl-CoA:carbon-dioxide ligase (ADP-forming) | H(+) + malonyl-CoA(5-) + ADP + phosphate ⇌ acetyl-CoA(4-) + ATP + bicarbonate | intracellular | 6.4.1.2 | PADK2_02485 or PADK2_06145 or PADK2_08775 or PADK2_25720 or PADK2_25725 | -
Acetyl-CoA:formate C-acetyltransferase | CoA + pyruvate ⇌ acetyl-CoA(4-) + formate | intracellular | 1.97.1.4, 2.3.1.54 | PADK2_07175 or PADK2_07180 or PADK2_07185 or PADK2_14025 or PADK2_17770 or PADK2_25630 or PADK2_26570 or PADK2_26575 | -
pyruvate:ferredoxin 2-oxidoreductase (CoA-acetylating) | H(+) + CO(2) + reduced ferredoxin + acetyl-CoA(4-) ⇌ CoA + oxidized ferredoxin + pyruvate | intracellular | 1.2.7.-, 1.2.7.1 | PADK2_07175 or PADK2_07180 or PADK2_07185 or PADK2_14025 or PADK2_17770 or PADK2_25630 or PADK2_26570 or PADK2_26575 | -
ATP:pyruvate 2-O-phosphotransferase | pyruvate + ATP ⇌ H(+) + ADP + phosphoenolpyruvate | intracellular | 2.7.1.40 | PADK2_18230 or PADK2_22560 or PADK2_05290 or PADK2_16830 | -
ATP:pyruvate,water phosphotransferase | H2O + pyruvate + ATP ⇌ 2 H(+) + AMP + phosphoenolpyruvate + phosphate | intracellular | 2.7.9.2 | PADK2_16830 or PADK2_18230 or PADK2_22560 | -
NTP:pyruvate O2-phosphotransferase | pyruvate + ribonucleoside triphosphate ⇌ ribonucleoside diphosphate + phosphoenolpyruvate | intracellular | 2.7.1.40 | PADK2_18230 or PADK2_22560 or PADK2_16830 | -
ATP:oxaloacetate carboxy-lyase (transphosphorylating;phosphoenolpyruvate-forming) | CO(2) + ADP + phosphoenolpyruvate ⇌ ATP + oxaloacetate | intracellular | 4.1.1.49 | PADK2_05905 | -
GTP:oxaloacetate carboxy-lyase (adding GTP;phosphoenolpyruvate-forming) | H(+) + oxaloacetate + GTP ⇌ CO(2) + GDP(2-) + phosphoenolpyruvate | intracellular | 4.1.1.32 | PADK2_05905 | -
ITP:oxaloacetate carboxy-lyase (adding ITP; phosphoenolpyruvate-forming) | H(+) + CO(2) + phosphoenolpyruvate + IDP ⇌ ITP(3-) + oxaloacetate | intracellular | 4.1.1.32, 4.1.1.49 | PADK2_05905 | -
oxaloacetate carboxy-lyase (pyruvate-forming) | H(+) + oxaloacetate ⇌ CO(2) + pyruvate | intracellular | 1.1.1.38, 1.1.1.40, 4.1.1.-, 4.1.1.3 | PADK2_28910 or PADK2_28915 | -
(R)-Lactate:NAD+ oxidoreductase | H(+) + NADH(2-) + pyruvate ⇌ (R)-lactate + NAD(+) | intracellular | 1.1.1.28 | PADK2_21070 | -
(R)-S-Lactoylglutathione hydrolase | H(+) + (R)-lactate + glutathione ⇌ (R)-S-lactoylglutathionate(1-) + H2O | intracellular | 3.1.2.6 | PADK2_16600 | -
(R)-S-Lactoylglutathione methylglyoxal-lyase (isomerizing) | methylglyoxal + glutathione ⇌ (R)-S-lactoylglutathionate(1-) | intracellular | 4.4.1.5 | PADK2_06745 or PADK2_22085 or PADK2_27050 | -
enzyme N6-(dihydrolipoyl)lysine:NAD+ oxidoreductase | H(+) + NADH(2-) + Enzyme N6-(lipoyl)lysine ⇌ dihydrolipoylprotein + NAD(+) | intracellular | 1.8.1.4 | PADK2_14025 or PADK2_17770 or PADK2_25630 or PADK2_17775 or PADK2_17780 or PADK2_14030 or PADK2_14035 or PADK2_14040 or PADK2_07175 or PADK2_07180 or PADK2_07185 or PADK2_26570 or PADK2_26575 | -
Succinate:ubiquinone oxidoreductase | succinate(2-) + Ubiquinone ⇌ Ubiquinol + fumarate(2-) | intracellular | 1.3.5.1 | PADK2_17785 or PADK2_17790 or PADK2_17795 or PADK2_17800 | -